One subsystem of AGORA2 Streptococcus agalactiae str Gottschalk 31825, a genome-scale metabolic model of Streptococcus agalactiae str Gottschalk 31825, version 2.01: 473 reactions and 135 genes (part 3 of 3).

- O2 [extracellular space] -> O2 [cytosol]. O2 transport in via diffusion, no gene assigned.
- O-Desmethylepigalantamine Glucuronide [extracellular space] -> O-Desmethylepigalantamine Glucuronide [cytosol]. transport of D-Glucuronate O-Desmethylepigalantamine Glucuronide, encoded by 1105240.3.1417_58.peg or 1105240.3.1418_58.peg or 1105240.3.1419_58.peg.
- O-Desmethylepigalantamine [cytosol] -> O-Desmethylepigalantamine [extracellular space]. beta-glucuronidase reaction product export O-Desmethylepigalantamine, no gene assigned.
- O-Desmethylgalantamine Glucuronide [extracellular space] -> O-Desmethylgalantamine Glucuronide [cytosol]. transport of D-Glucuronate O-Desmethylgalantamine Glucuronide, encoded by 1105240.3.1417_58.peg or 1105240.3.1418_58.peg or 1105240.3.1419_58.peg.
- O-Desmethylgalantamine [cytosol] -> O-Desmethylgalantamine [extracellular space]. beta-glucuronidase reaction product export O-Desmethylgalantamine, no gene assigned.
- Etravarine Monohydroxylated Glucuronide (M7) [extracellular space] -> Etravarine Monohydroxylated Glucuronide (M7) [cytosol]. transport of D-Glucuronate Etravarine Monohydroxylated Glucuronide (M7), encoded by 1105240.3.1417_58.peg or 1105240.3.1418_58.peg or 1105240.3.1419_58.peg.
- Etravarine Monohydroxylated (M1, M2, M3) [cytosol] -> Etravarine Monohydroxylated (M1, M2, M3) [extracellular space]. beta-glucuronidase reaction product export Etravarine Monohydroxylated (M1  M2  M3), no gene assigned.
- Phenobarbital O-Glucuronide [extracellular space] -> Phenobarbital O-Glucuronide [cytosol]. transport of D-Glucuronate Phenobarbital O-Glucuronide, encoded by 1105240.3.1417_58.peg or 1105240.3.1418_58.peg or 1105240.3.1419_58.peg.
- P-Hydroxyphenobarbital [cytosol] -> P-Hydroxyphenobarbital [extracellular space]. beta-glucuronidase reaction product export P-Hydroxyphenobarbital, no gene assigned.
- H+ [extracellular space] + L-phenylalanine [extracellular space] <-> H+ [cytosol] + L-phenylalanine [cytosol]. L-phenylalanine reversible transport via proton symport, no gene assigned.
- 3-(3-Hydroxyphenyl)Propionate Glucuronide [extracellular space] -> 3-(3-Hydroxyphenyl)Propionate Glucuronide [cytosol]. transport of D-Glucuronate 3-(3-hydroxyphenyl)propionate glucuronide, encoded by 1105240.3.1417_58.peg or 1105240.3.1418_58.peg or 1105240.3.1419_58.peg.
- p-hydroxyphenylpropionic acid [cytosol] -> p-hydroxyphenylpropionic acid [extracellular space]. beta-glucuronidase reaction product export 3-(3-hydroxyphenyl)propionate, no gene assigned.
- Phenacetin Glucuronide [extracellular space] -> Phenacetin Glucuronide [cytosol]. transport of D-Glucuronate Phenacetin Glucuronide, encoded by 1105240.3.1417_58.peg or 1105240.3.1418_58.peg or 1105240.3.1419_58.peg.
- ATP [cytosol] + H2O [cytosol] + phosphate [extracellular space] -> ADP [cytosol] + H+ [cytosol] + 2 phosphate [cytosol]. phosphate transport via ABC system (EC 3.6.3.27), encoded by (SAG0213_RS112265 or SAG0213_RS115965 or SAG0213_RS112270) and (SAG0213_RS112260 or SAG0213_RS115960) and (SAG0213_RS112250 or SAG0213_RS115950) and (SAG0213_RS112255 or SAG0213_RS115955).
- ATP [cytosol] + H2O [cytosol] + (R)-Pantothenate [extracellular space] -> ADP [cytosol] + H+ [cytosol] + phosphate [cytosol] + (R)-Pantothenate [cytosol]. Pantothenate transport via ECF transporter, encoded by 1105240.3.216.peg.
- Probenecid Acyl Beta-D-Glucuronide [extracellular space] -> Probenecid Acyl Beta-D-Glucuronide [cytosol]. transport of D-Glucuronate Probenecid Acyl Beta-D-Glucuronide, encoded by 1105240.3.1417_58.peg or 1105240.3.1418_58.peg or 1105240.3.1419_58.peg.
- Probenecid [cytosol] -> Probenecid [extracellular space]. beta-glucuronidase reaction product export Probenecid, no gene assigned.
- Prontosil Glucuronide [extracellular space] -> Prontosil Glucuronide [cytosol]. transport of D-Glucuronate Prontosil Glucuronide, encoded by 1105240.3.1417_58.peg or 1105240.3.1418_58.peg or 1105240.3.1419_58.peg.
- Prontosil [cytosol] -> Prontosil [extracellular space]. beta-glucuronidase reaction product export Prontosil, no gene assigned.
- Propranolol Glucuronide [extracellular space] -> Propranolol Glucuronide [cytosol]. transport of D-Glucuronate Propranolol Glucuronide, encoded by 1105240.3.1417_58.peg or 1105240.3.1418_58.peg or 1105240.3.1419_58.peg.
- Propranolol [cytosol] -> Propranolol [extracellular space]. beta-glucuronidase reaction product export Propranolol, no gene assigned.
- ATP [cytosol] + H2O [cytosol] + L-proline [extracellular space] -> ADP [cytosol] + H+ [cytosol] + phosphate [cytosol] + L-proline [cytosol]. L-proline transport via ABC system, encoded by SAG0213_RS111620 or SAG0213_RS0110670.
- Paroxetine Mii Glucuronide [extracellular space] -> Paroxetine Mii Glucuronide [cytosol]. transport of D-Glucuronate Paroxetine Mii Glucuronide, encoded by 1105240.3.1417_58.peg or 1105240.3.1418_58.peg or 1105240.3.1419_58.peg.
- Paroxetine Mii [cytosol] -> Paroxetine Mii [extracellular space]. beta-glucuronidase reaction product export Paroxetine Mii, no gene assigned.
- Paroxetine Mi Glucuronide [extracellular space] -> Paroxetine Mi Glucuronide [cytosol]. transport of D-Glucuronate Paroxetine Mi Glucuronide, encoded by 1105240.3.1417_58.peg or 1105240.3.1418_58.peg or 1105240.3.1419_58.peg.
- Paroxetine Mi [cytosol] -> Paroxetine Mi [extracellular space]. beta-glucuronidase reaction product export Paroxetine Mi, no gene assigned.
- ATP [cytosol] + H2O [cytosol] + Putrescine [extracellular space] -> ADP [cytosol] + H+ [cytosol] + phosphate [cytosol] + Putrescine [cytosol]. Putrescine-ABC transport (EC 3.6.3.31), encoded by unknown gene and SAG0213_RS119270 and SAG0213_RS119280 and SAG0213_RS119285 and unknown genes and SAG0213_RS119275.
- pitavastatin-glucuronide [extracellular space] -> pitavastatin-glucuronide [cytosol]. transport of D-Glucuronate pitavastatin-glucuronide, encoded by 1105240.3.1417_58.peg or 1105240.3.1418_58.peg or 1105240.3.1419_58.peg.
- pitavastatin [cytosol] -> pitavastatin [extracellular space]. beta-glucuronidase reaction product export pitavastatin, no gene assigned.
- pravastatin glucuronide [extracellular space] -> pravastatin glucuronide [cytosol]. transport of D-Glucuronate pravastatin glucuronide, encoded by 1105240.3.1417_58.peg or 1105240.3.1418_58.peg or 1105240.3.1419_58.peg.
- pravastatin [cytosol] -> pravastatin [extracellular space]. beta-glucuronidase reaction product export pravastatin, no gene assigned.
- ATP [cytosol] + H2O [cytosol] + Ubiquinone-8 [extracellular space] -> ADP [cytosol] + H+ [cytosol] + phosphate [cytosol] + Ubiquinone-8 [cytosol]. Ubiquinone-8 uptake via ABC transporter, no gene assigned.
- Lactam N-Glucuronide Of R406 [extracellular space] -> Lactam N-Glucuronide Of R406 [cytosol]. transport of D-Glucuronate Lactam N-Glucuronide Of R406, encoded by 1105240.3.1417_58.peg or 1105240.3.1418_58.peg or 1105240.3.1419_58.peg.
- R406 [cytosol] -> R406 [extracellular space]. beta-glucuronidase reaction product export R406, no gene assigned.
- Glucuronide R529 [extracellular space] -> Glucuronide R529 [cytosol]. transport of D-Glucuronate Glucuronide R529, encoded by 1105240.3.1417_58.peg or 1105240.3.1418_58.peg or 1105240.3.1419_58.peg.
- R529 [cytosol] -> R529 [extracellular space]. beta-glucuronidase reaction product export R529, no gene assigned.
- regorafenib-N-ß-glucuronide [extracellular space] -> regorafenib-N-ß-glucuronide [cytosol]. Transport of regorafenib-glucuronide, encoded by 1105240.3.1417_58.peg or 1105240.3.1418_58.peg or 1105240.3.1419_58.peg.
- Regorafenib [cytosol] -> Regorafenib [extracellular space]. beta-glucuronidase reaction product export regorafenib, no gene assigned.
- Repaglinide Acyl-Beta-D-Glucuronide [extracellular space] -> Repaglinide Acyl-Beta-D-Glucuronide [cytosol]. transport of D-Glucuronate Repaglinide Acyl-Beta-D-Glucuronide, encoded by 1105240.3.1417_58.peg or 1105240.3.1418_58.peg or 1105240.3.1419_58.peg.
- Repaglinide [cytosol] -> Repaglinide [extracellular space]. beta-glucuronidase reaction product export Repaglinide, no gene assigned.
- H+ [extracellular space] + Riboflavin [extracellular space] <-> H+ [cytosol] + Riboflavin [cytosol]. riboflavin transport in via proton symport reversible, encoded by SAG0213_RS118430.
- ATP [cytosol] + H2O [cytosol] + Riboflavin [extracellular space] -> ADP [cytosol] + H+ [cytosol] + phosphate [cytosol] + Riboflavin [cytosol]. Riboflavin Transport (ATP Dependent), encoded by 1105240.3.433.peg.
- SKF 104557 Carbamyl Glucuronide [extracellular space] -> SKF 104557 Carbamyl Glucuronide [cytosol]. transport of D-Glucuronate SKF 104557 Carbamyl Glucuronide, encoded by 1105240.3.1417_58.peg or 1105240.3.1418_58.peg or 1105240.3.1419_58.peg.
- SKF 104557 (N-Despropyl Ropinirole) [cytosol] -> SKF 104557 (N-Despropyl Ropinirole) [extracellular space]. beta-glucuronidase reaction product export SKF 104557  (N-Despropyl Ropinirole), no gene assigned.
- SKF 96990 Glucuronide [extracellular space] -> SKF 96990 Glucuronide [cytosol]. transport of D-Glucuronate SKF 96990 Glucuronide, encoded by 1105240.3.1417_58.peg or 1105240.3.1418_58.peg or 1105240.3.1419_58.peg.
- SKF 96990 [cytosol] -> SKF 96990 [extracellular space]. beta-glucuronidase reaction product export SKF 96990, no gene assigned.
- SKF 89124 Glucuronide [extracellular space] -> SKF 89124 Glucuronide [cytosol]. transport of D-Glucuronate SKF 89124 Glucuronide, encoded by 1105240.3.1417_58.peg or 1105240.3.1418_58.peg or 1105240.3.1419_58.peg.
- Hydroxy Ropinirole [cytosol] -> Hydroxy Ropinirole [extracellular space]. beta-glucuronidase reaction product export Hydroxy Ropinirole, no gene assigned.
- rosuvastatin-glucuronide [extracellular space] -> rosuvastatin-glucuronide [cytosol]. transport of D-Glucuronate rosuvastatin-glucuronide, encoded by 1105240.3.1417_58.peg or 1105240.3.1418_58.peg or 1105240.3.1419_58.peg.
- rosuvastatin [cytosol] -> rosuvastatin [extracellular space]. beta-glucuronidase reaction product export rosuvastatin, no gene assigned.
- R-6-Hydroxywarfarin Glucuronate [extracellular space] -> R-6-Hydroxywarfarin Glucuronate [cytosol]. transport of D-Glucuronate R-6-Hydroxywarfarin Glucuronate, encoded by 1105240.3.1417_58.peg or 1105240.3.1418_58.peg or 1105240.3.1419_58.peg.
- R-6-Hydroxywarfarin [cytosol] -> R-6-Hydroxywarfarin [extracellular space]. beta-glucuronidase reaction product export R-6-Hydroxywarfarin, no gene assigned.
- R-7-Hydroxy Warfarin Glucuronate [extracellular space] -> R-7-Hydroxy Warfarin Glucuronate [cytosol]. transport of D-Glucuronate R-7-Hydroxy Warfarin Glucuronate, encoded by 1105240.3.1417_58.peg or 1105240.3.1418_58.peg or 1105240.3.1419_58.peg.
- R-7-Hydroxywarfarin [cytosol] -> R-7-Hydroxywarfarin [extracellular space]. beta-glucuronidase reaction product export R-7-Hydroxywarfarin, no gene assigned.
- R-8-Hydroxywarfarin Glucuronate [extracellular space] -> R-8-Hydroxywarfarin Glucuronate [cytosol]. transport of D-Glucuronate R-8-Hydroxywarfarin Glucuronate, encoded by 1105240.3.1417_58.peg or 1105240.3.1418_58.peg or 1105240.3.1419_58.peg.
- R-8-Hydroxywarfarin [cytosol] -> R-8-Hydroxywarfarin [extracellular space]. beta-glucuronidase reaction product export R-8-Hydroxywarfarin, no gene assigned.
- Phosphoenolpyruvate [cytosol] + Salicin [extracellular space] -> Pyruvate [cytosol] + Salicin 6-phosphate [cytosol]. salicin transport via PEP:Pyr PTS, encoded by (SAG0213_RS113180 or SAG0213_RS119820) and unknown gene and (SAG0213_RS113180 or SAG0213_RS119820) and (SAG0213_RS113180 or SAG0213_RS119820) and SAG0213_RS113030.
- Phosphoenolpyruvate [cytosol] + D-glucitol [extracellular space] -> Pyruvate [cytosol] + D-Sorbitol 6-phosphate [cytosol]. D sorbitol transport via PEPPyr PTS, encoded by unknown genes and SAG0213_RS113030.
- Sb-611855 (Intermediate Of M3) [cytosol] -> Sb-611855 (Intermediate Of M3) [extracellular space]. beta-glucuronidase reaction product export Sb-611855 (Intermediate Of M3), no gene assigned.
- Sb_Y (Intermediate Of M4) [cytosol] -> Sb_Y (Intermediate Of M4) [extracellular space]. beta-glucuronidase reaction product export Sb_Y (Intermediate Of M4), no gene assigned.
- SCH 488128 [extracellular space] -> SCH 488128 [cytosol]. transport of D-Glucuronate SCH 488128, encoded by 1105240.3.1417_58.peg or 1105240.3.1418_58.peg or 1105240.3.1419_58.peg.
- SCH 57871 Glucuronide [extracellular space] -> SCH 57871 Glucuronide [cytosol]. transport of D-Glucuronate SCH 57871 Glucuronide, encoded by 1105240.3.1417_58.peg or 1105240.3.1418_58.peg or 1105240.3.1419_58.peg.
- SCH 57871 [cytosol] -> SCH 57871 [extracellular space]. beta-glucuronidase reaction product export SCH 57871, no gene assigned.
- H+ [extracellular space] + L-serine [extracellular space] <-> H+ [cytosol] + L-serine [cytosol]. L-serine reversible transport via proton symport, no gene assigned.
- Nw 1689 Acyl Glucuronide [extracellular space] -> Nw 1689 Acyl Glucuronide [cytosol]. transport of D-Glucuronate Nw 1689 Acyl Glucuronide, encoded by 1105240.3.1417_58.peg or 1105240.3.1418_58.peg or 1105240.3.1419_58.peg.
- Nw 1689 (N-Dealkylated Safinamide) [cytosol] -> Nw 1689 (N-Dealkylated Safinamide) [extracellular space]. beta-glucuronidase reaction product export Nw 1689 (N-Dealkylated Safinamide), no gene assigned.
- Sulfathiazole Glucuronide [extracellular space] -> Sulfathiazole Glucuronide [cytosol]. transport of D-Glucuronate Sulfathiazole Glucuronide, encoded by 1105240.3.1417_58.peg or 1105240.3.1418_58.peg or 1105240.3.1419_58.peg.
- Sulfathiazole [cytosol] -> Sulfathiazole [extracellular space]. beta-glucuronidase reaction product export Sulfathiazole, no gene assigned.
- simvastatin-acyl-glucuronide [extracellular space] -> simvastatin-acyl-glucuronide [cytosol]. transport of D-Glucuronate simvastatin-acyl-glucuronide, encoded by 1105240.3.1417_58.peg or 1105240.3.1418_58.peg or 1105240.3.1419_58.peg.
- 2-Sulfamoylacetylphenol Glucuronide [extracellular space] -> 2-Sulfamoylacetylphenol Glucuronide [cytosol]. transport of D-Glucuronate 2-Sulfamoylacetylphenol Glucuronide, encoded by 1105240.3.1417_58.peg or 1105240.3.1418_58.peg or 1105240.3.1419_58.peg.
- 2-Sulfamoylacetylphenol [cytosol] -> 2-Sulfamoylacetylphenol [extracellular space]. beta-glucuronidase reaction product export 2-Sulfamoylacetylphenol, no gene assigned.
- simvastatin dihydroxy acid form [cytosol] -> simvastatin dihydroxy acid form [extracellular space]. beta-glucuronidase reaction product export simvastatin dihydroxy acid form, no gene assigned.
- SN38 glucuronide [extracellular space] -> SN38 glucuronide [cytosol]. transport of D-Glucuronate SN38 glucuronide, encoded by 1105240.3.1417_58.peg or 1105240.3.1418_58.peg or 1105240.3.1419_58.peg.
- SN-38 [cytosol] -> SN-38 [extracellular space]. beta-glucuronidase reaction product export SN-38 (active metabolite of irinotecan), no gene assigned.
- H+ [extracellular space] + sulfate [extracellular space] <-> H+ [cytosol] + sulfate [cytosol]. sulfate transport in via proton symport, no gene assigned.
- ATP [cytosol] + H2O [cytosol] + Spermidine [extracellular space] -> ADP [cytosol] + H+ [cytosol] + phosphate [cytosol] + Spermidine [cytosol]. spermidine transport via ABC system (EC 3.6.3.31), encoded by unknown gene and SAG0213_RS119275 and unknown genes and SAG0213_RS119285 and SAG0213_RS119280 and SAG0213_RS119270.
- Sulfinpyrazone Glucuronide [extracellular space] -> Sulfinpyrazone Glucuronide [cytosol]. transport of D-Glucuronate Sulfinpyrazone Glucuronide, encoded by 1105240.3.1417_58.peg or 1105240.3.1418_58.peg or 1105240.3.1419_58.peg.
- Sulfinpyrazone Sulfone Glucuronide [extracellular space] -> Sulfinpyrazone Sulfone Glucuronide [cytosol]. transport of D-Glucuronate Sulfinpyrazone Sulfone Glucuronide, encoded by 1105240.3.1417_58.peg or 1105240.3.1418_58.peg or 1105240.3.1419_58.peg.
- Sulfinpyrazone Sulfone [cytosol] -> Sulfinpyrazone Sulfone [extracellular space]. beta-glucuronidase reaction product export Sulfinpyrazone Sulfone, no gene assigned.
- Sulfinpyrazone [cytosol] -> Sulfinpyrazone [extracellular space]. beta-glucuronidase reaction product export Sulfinpyrazone, no gene assigned.
- Sitagliptin M3 (Ether Glucuronide Conjugate Of A Hydroxylated Derivative) [extracellular space] -> Sitagliptin M3 (Ether Glucuronide Conjugate Of A Hydroxylated Derivative) [cytosol]. transport of D-Glucuronate Sitagliptin M3 (Ether Glucuronide Conjugate Of A Hydroxylated Derivative), encoded by 1105240.3.1417_58.peg or 1105240.3.1418_58.peg or 1105240.3.1419_58.peg.
- Sitagliptin M4 (N-Carbomyl Glucuronide Conjugate) [extracellular space] -> Sitagliptin M4 (N-Carbomyl Glucuronide Conjugate) [cytosol]. transport of D-Glucuronate Sitagliptin M4 (N-Carbomyl Glucuronide Conjugate), encoded by 1105240.3.1417_58.peg or 1105240.3.1418_58.peg or 1105240.3.1419_58.peg.
- Sitagliptin [cytosol] -> Sitagliptin [extracellular space]. beta-glucuronidase reaction product export Sitagliptin, no gene assigned.
- Succinate [cytosol] <-> Succinate [extracellular space]. Succinate transport via diffusion, no gene assigned.
- Phosphoenolpyruvate [cytosol] + Sucrose [extracellular space] -> Pyruvate [cytosol] + Sucrose 6-phosphate [cytosol]. sucrose transport via PEP:Pyr PTS (EC 2.7.1.69), encoded by SAG0213_RS117155 and SAG0213_RS113030 and SAG0213_RS117155 and unknown gene.
- S-4-Hydroxywarfarin Glucuronate [extracellular space] -> S-4-Hydroxywarfarin Glucuronate [cytosol]. transport of D-Glucuronate S-4-Hydroxywarfarin Glucuronate, encoded by 1105240.3.1417_58.peg or 1105240.3.1418_58.peg or 1105240.3.1419_58.peg.
- S-4-Hydroxywarfarin [cytosol] -> S-4-Hydroxywarfarin [extracellular space]. beta-glucuronidase reaction product export S-4-Hydroxywarfarin, no gene assigned.
- S-6-Hydroxywarfarin Glucuronate [extracellular space] -> S-6-Hydroxywarfarin Glucuronate [cytosol]. transport of D-Glucuronate S-6-Hydroxywarfarin Glucuronate, encoded by 1105240.3.1417_58.peg or 1105240.3.1418_58.peg or 1105240.3.1419_58.peg.
- S-6-Hydroxywarfarin [cytosol] -> S-6-Hydroxywarfarin [extracellular space]. beta-glucuronidase reaction product export S-6-Hydroxywarfarin, no gene assigned.
- N-(2-Methyl-3-Chlorophenyl)-Anthranilic Acid [extracellular space] -> N-(2-Methyl-3-Chlorophenyl)-Anthranilic Acid [cytosol]. transport of D-Glucuronate N-(2-Methyl-3-Chlorophenyl)-Anthranilic Acid, encoded by 1105240.3.1417_58.peg or 1105240.3.1418_58.peg or 1105240.3.1419_58.peg.
- Troglitazone Glucuronide [extracellular space] -> Troglitazone Glucuronide [cytosol]. transport of D-Glucuronate Troglitazone Glucuronide, encoded by 1105240.3.1417_58.peg or 1105240.3.1418_58.peg or 1105240.3.1419_58.peg.
- Troglitazone [cytosol] -> Troglitazone [extracellular space]. beta-glucuronidase reaction product export Troglitazone, no gene assigned.
- ATP [cytosol] + H2O [cytosol] + Thiamin [extracellular space] -> ADP [cytosol] + H+ [cytosol] + phosphate [cytosol] + Thiamin [cytosol]. thiamine transport via ABC system, encoded by 1105240.3.1539.peg.
- H+ [extracellular space] + L-threonine [extracellular space] <-> H+ [cytosol] + L-threonine [cytosol]. L-threonine reversible transport via proton symport, no gene assigned.
- thiomethyl-sulphoxide-conjugate-acetaminophen [cytosol] -> thiomethyl-sulphoxide-conjugate-acetaminophen [extracellular space]. beta-glucuronidase reaction product export thiomethyl-sulphoxide-conjugate-acetaminophen, no gene assigned.
- Tolfenamic Acid 1A [cytosol] -> Tolfenamic Acid 1A [extracellular space]. beta-glucuronidase reaction product export Tolfenamic Acid 1A, no gene assigned.
- Tolfenamic Acid 1B [cytosol] -> Tolfenamic Acid 1B [extracellular space]. beta-glucuronidase reaction product export Tolfenamic Acid 1B, no gene assigned.
- Tolfenamic Acid 1X [cytosol] -> Tolfenamic Acid 1X [extracellular space]. beta-glucuronidase reaction product export Tolfenamic Acid 1X, no gene assigned.
- Tolfenamic Acid 2A [cytosol] -> Tolfenamic Acid 2A [extracellular space]. beta-glucuronidase reaction product export Tolfenamic Acid 2A, no gene assigned.
- Tolfenamic Acid 2 [cytosol] -> Tolfenamic Acid 2 [extracellular space]. beta-glucuronidase reaction product export Tolfenamic Acid 2, no gene assigned.
- Tolfenamic Acid 3 [cytosol] -> Tolfenamic Acid 3 [extracellular space]. beta-glucuronidase reaction product export Tolfenamic Acid 3, no gene assigned.
- Tolfenamic Acid 4 [cytosol] -> Tolfenamic Acid 4 [extracellular space]. beta-glucuronidase reaction product export Tolfenamic Acid 4, no gene assigned.
- N-(2-Hydroxymethyl-3-Chlorophenyl)-Anthranilic Acid [extracellular space] -> N-(2-Hydroxymethyl-3-Chlorophenyl)-Anthranilic Acid [cytosol]. transport of D-Glucuronate N-(2-Hydroxymethyl-3-Chlorophenyl)-Anthranilic Acid, encoded by 1105240.3.1417_58.peg or 1105240.3.1418_58.peg or 1105240.3.1419_58.peg.
- N-(2-Hydroxymethyl-3-Chloro-4-Hydroxyphenyl)-Anthranilic Acid [extracellular space] -> N-(2-Hydroxymethyl-3-Chloro-4-Hydroxyphenyl)-Anthranilic Acid [cytosol]. transport of D-Glucuronate N-(2-Hydroxymethyl-3-Chloro-4-Hydroxyphenyl)-Anthranilic Acid, encoded by 1105240.3.1417_58.peg or 1105240.3.1418_58.peg or 1105240.3.1419_58.peg.
- N-(2-Formyl-3-Chlorophenyl) Anthranilic Acid [extracellular space] -> N-(2-Formyl-3-Chlorophenyl) Anthranilic Acid [cytosol]. transport of D-Glucuronate N-(2-Formyl-3-Chlorophenyl) Anthranilic Acid, encoded by 1105240.3.1417_58.peg or 1105240.3.1418_58.peg or 1105240.3.1419_58.peg.
- Tolfenamic Acid M4A [extracellular space] -> Tolfenamic Acid M4A [cytosol]. transport of D-Glucuronate Tolfenamic Acid M4A, encoded by 1105240.3.1417_58.peg or 1105240.3.1418_58.peg or 1105240.3.1419_58.peg.
- N-(2-Methyl-3- Chloro-4-Hydroxyphenyl)-Anthranilic Acid [extracellular space] -> N-(2-Methyl-3- Chloro-4-Hydroxyphenyl)-Anthranilic Acid [cytosol]. transport of D-Glucuronate N-(2-Methyl-3- Chloro-4-Hydroxyphenyl)-Anthranilic Acid, encoded by 1105240.3.1417_58.peg or 1105240.3.1418_58.peg or 1105240.3.1419_58.peg.
- Tolfenamic Acid M5A [extracellular space] -> Tolfenamic Acid M5A [cytosol]. transport of D-Glucuronate Tolfenamic Acid M5A, encoded by 1105240.3.1417_58.peg or 1105240.3.1418_58.peg or 1105240.3.1419_58.peg.
- Tolfenamic Acid M5B [extracellular space] -> Tolfenamic Acid M5B [cytosol]. transport of D-Glucuronate Tolfenamic Acid M5B, encoded by 1105240.3.1417_58.peg or 1105240.3.1418_58.peg or 1105240.3.1419_58.peg.
- N-(2-Carboxy-3-Chlorophenyl)-Anthranilic Acid [extracellular space] -> N-(2-Carboxy-3-Chlorophenyl)-Anthranilic Acid [cytosol]. transport of D-Glucuronate N-(2-Carboxy-3-Chlorophenyl)-Anthranilic Acid, encoded by 1105240.3.1417_58.peg or 1105240.3.1418_58.peg or 1105240.3.1419_58.peg.
- N-(2-Methyl-3-Chloro-4-Metoxyphenyl)-Anthranilic Acid [extracellular space] -> N-(2-Methyl-3-Chloro-4-Metoxyphenyl)-Anthranilic Acid [cytosol]. transport of D-Glucuronate N-(2-Methyl-3-Chloro-4-Metoxyphenyl)-Anthranilic Acid, encoded by 1105240.3.1417_58.peg or 1105240.3.1418_58.peg or 1105240.3.1419_58.peg.
- Tolfenamic Acid [cytosol] -> Tolfenamic Acid [extracellular space]. beta-glucuronidase reaction product export Tolfenamic Acid, no gene assigned.
- Telmisartan Glucuronide [extracellular space] -> Telmisartan Glucuronide [cytosol]. transport of D-Glucuronate Telmisartan Glucuronide, encoded by 1105240.3.1417_58.peg or 1105240.3.1418_58.peg or 1105240.3.1419_58.peg.
- Telmisartan [cytosol] -> Telmisartan [extracellular space]. beta-glucuronidase reaction product export Telmisartan, no gene assigned.
- thiomethyl-conjugate-acetaminophen [cytosol] -> thiomethyl-conjugate-acetaminophen [extracellular space]. beta-glucuronidase reaction product export thiomethyl-conjugate-acetaminophen, no gene assigned.
- Tolcapone N-Acetyl Amino Glucuronide [extracellular space] -> Tolcapone N-Acetyl Amino Glucuronide [cytosol]. transport of D-Glucuronate Tolcapone N-Acetyl Amino Glucuronide, encoded by 1105240.3.1417_58.peg or 1105240.3.1418_58.peg or 1105240.3.1419_58.peg.
- Tolcapone N-Acetyl Amino Metabolite [cytosol] -> Tolcapone N-Acetyl Amino Metabolite [extracellular space]. beta-glucuronidase reaction product export Tolcapone N-Acetyl Amino Metabolite, no gene assigned.
- Tolcapone Amine Glucuronide [extracellular space] -> Tolcapone Amine Glucuronide [cytosol]. transport of D-Glucuronate Tolcapone Amine Glucuronide, encoded by 1105240.3.1417_58.peg or 1105240.3.1418_58.peg or 1105240.3.1419_58.peg.
- Tolcapone Amine Derivative [cytosol] -> Tolcapone Amine Derivative [extracellular space]. beta-glucuronidase reaction product export Tolcapone Amine Derivative, no gene assigned.
- Tolcapone 3-Beta-D-Glucuronide [extracellular space] -> Tolcapone 3-Beta-D-Glucuronide [cytosol]. transport of D-Glucuronate Tolcapone 3-Beta-D-Glucuronide, encoded by 1105240.3.1417_58.peg or 1105240.3.1418_58.peg or 1105240.3.1419_58.peg.
- Tolcapone [cytosol] -> Tolcapone [extracellular space]. beta-glucuronidase reaction product export Tolcapone?è, no gene assigned.
- Tempol Hydroxylamine [cytosol] -> Tempol Hydroxylamine [extracellular space]. beta-glucuronidase reaction product export Tempol Hydroxylamine, no gene assigned.
- Tempol 1-O-Glucuronide And 4-O-Glucoside [extracellular space] -> Tempol 1-O-Glucuronide And 4-O-Glucoside [cytosol]. transport of D-Glucuronate Tempol 1-O-Glucuronide And 4-O-Glucoside, encoded by 1105240.3.1417_58.peg or 1105240.3.1418_58.peg or 1105240.3.1419_58.peg.
- Tempol 4-O-Glucuronide [extracellular space] -> Tempol 4-O-Glucuronide [cytosol]. transport of D-Glucuronate Tempol 4-O-Glucuronide, encoded by 1105240.3.1417_58.peg or 1105240.3.1418_58.peg or 1105240.3.1419_58.peg.
- Tempol 4-O-Glucoside [cytosol] -> Tempol 4-O-Glucoside [extracellular space]. beta-glucuronidase reaction product export Tempol 4-O-Glucoside, no gene assigned.
- Phosphoenolpyruvate [cytosol] + Trehalose [extracellular space] -> Pyruvate [cytosol] + alpha,alpha-Trehalose 6-phosphate [cytosol]. trehalose transport via PEP:Pyr PTS (EC 2.7.1.69), encoded by SAG0213_RS110920 and SAG0213_RS113030 and unknown gene and SAG0213_RS110920.
- H+ [extracellular space] + L-tryptophan [extracellular space] <-> H+ [cytosol] + L-tryptophan [cytosol]. L-tryptophan reversible transport via proton symport, no gene assigned.
- thiomethyl-sulphoxide-acetaminophen-glucuronide [extracellular space] -> thiomethyl-sulphoxide-acetaminophen-glucuronide [cytosol]. transport of D-Glucuronate thiomethyl-sulphoxide-acetaminophen-glucuronide, encoded by 1105240.3.1417_58.peg or 1105240.3.1418_58.peg or 1105240.3.1419_58.peg.
- H+ [extracellular space] + L-tyrosine [extracellular space] <-> H+ [cytosol] + L-tyrosine [cytosol]. L-tyrosine reversible transport via proton symport, no gene assigned.
- H+ [extracellular space] + uracil [extracellular space] -> H+ [cytosol] + uracil [cytosol]. uracil transport in via proton symport, encoded by SAG0213_RS120450.
- ATP [cytosol] + H2O [cytosol] + L-valine [extracellular space] -> ADP [cytosol] + H+ [cytosol] + phosphate [cytosol] + L-valine [cytosol]. L-valine transport via ABC system, encoded by 1105240.3.594_24.peg or 1105240.3.595_25.peg or 1105240.3.596_26.peg or 1105240.3.597_23.peg or 1105240.3.598_22.peg.
- L-valine [extracellular space] <-> L-valine [cytosol]. L-Valine Transport via Diffusion (Extracellular to Cytosol), encoded by 1105240.3.1161_29.peg.
- H+ [extracellular space] + L-valine [extracellular space] -> H+ [cytosol] + L-valine [cytosol]. L valine transport in via proton symport, encoded by SAG0213_RS117410 or SAG0213_RS117775.
- Sodium [extracellular space] + L-valine [extracellular space] -> Sodium [cytosol] + L-valine [cytosol]. L-Valine Transport in via Sodium Symport, encoded by 1105240.3.649_27.peg.
- H+ [extracellular space] + Xanthine [extracellular space] -> H+ [cytosol] + Xanthine [cytosol]. xanthine transport in via proton symport, encoded by 1105240.3.232.peg.
- 16-Glucuronide-estriol [extracellular space] -> 16-Glucuronide-estriol [cytosol]. Transport of estriol-16-glucuronide, encoded by 1105240.3.1417_58.peg or 1105240.3.1418_58.peg or 1105240.3.1419_58.peg.
- Chloride [extracellular space] <-> Chloride [cytosol]. Major Facilitator(MFS) TCDB:2.A.1.14.6, encoded by SAG0213_RS120275 or SAG0213_RS113910.
- 7-Aminoclonazepam [extracellular space] <-> 7-Aminoclonazepam [cytosol]. 7-Aminoclonazepam transport, reversible, hypothetical reaction, no gene assigned.
- 7-Amino Nitrozepam [extracellular space] <-> 7-Amino Nitrozepam [cytosol]. 7-Amino Nitrozepam transport, reversible, hypothetical reaction, no gene assigned.
- Clonazepam [extracellular space] <-> Clonazepam [cytosol]. Clonazepam transport, reversible, hypothetical reaction, no gene assigned.
- 1,4-Dihydroxy-2-naphthoate [extracellular space] <-> 1,4-Dihydroxy-2-naphthoate [cytosol]. Transport of 1,4-Dihydroxy-2-naphthoate, hypothetical reaction, no gene assigned.
- Nitrosochloramphenicol [extracellular space] <-> Nitrosochloramphenicol [cytosol]. Nitrosochloramphenicol transport, reversible, hypothetical reaction, no gene assigned.
- Nitrazepam, Benzalin, Neozepam [extracellular space] <-> Nitrazepam, Benzalin, Neozepam [cytosol]. Nitrazepam transport, reversible, hypothetical reaction, no gene assigned.
- Cadmium [cytosol] + H+ [extracellular space] + potassium [extracellular space] <-> Cadmium [extracellular space] + H+ [cytosol] + potassium [cytosol]. cadmium transport out via antiport, reversible, encoded by SAG0213_RS116370.
- potassium [extracellular space] <-> potassium [cytosol]. potassium transport via uniport reversible (facilitated diffusion), no gene assigned.
- H+ [extracellular space] + potassium [cytosol] -> H+ [cytosol] + potassium [extracellular space]. potassium proton antiporter irreversible, encoded by (SAG0213_RS117440 or SAG0213_RS117625) or (SAG0213_RS117435 or SAG0213_RS117630).
- H+ [extracellular space] + potassium [extracellular space] + Zinc [cytosol] <-> H+ [cytosol] + potassium [cytosol] + Zinc [extracellular space]. Zinc transport out via antiport, encoded by SAG0213_RS116370.
- ATP [cytosol] + H2O [cytosol] + Zinc [extracellular space] -> ADP [cytosol] + H+ [cytosol] + phosphate [cytosol] + Zinc [cytosol]. zinc transport via ABC system (EC 3.6.3.5), encoded by SAG0213_RS111335 and unknown gene and SAG0213_RS111330.
- Chloramphenicol [cytosol] -> Chloramphenicol [extracellular space]. beta-glucuronidase reaction product export Chloramphenicol, no gene assigned.
- Chloramphenicol [extracellular space] <-> Chloramphenicol [cytosol]. Chloramphenicol transport, reversible, hypothetical reaction, no gene assigned.
- ATP [cytosol] + Cu2+ [extracellular space] + H2O [cytosol] -> ADP [cytosol] + Cu2+ [cytosol] + H+ [cytosol] + phosphate [cytosol]. Copper transport via ABC system (EC 3.6.3.4), encoded by SAG0213_RS118820.
- ATP [cytosol] + Cu2+ [cytosol] + H2O [cytosol] -> ADP [cytosol] + Cu2+ [extracellular space] + H+ [cytosol] + phosphate [cytosol]. Copper export via ATPase (EC 3.6.3, 3.6.3.4), encoded by SAG0213_RS118820.
- Hesperetin 3-O-Glucuronide (Aglycone Of Hesperidin) [extracellular space] -> Hesperetin 3-O-Glucuronide (Aglycone Of Hesperidin) [cytosol]. transport of D-Glucuronate Hesperetin 3-O-Glucuronide (Aglycone Of Hesperidin), encoded by 1105240.3.1417_58.peg or 1105240.3.1418_58.peg or 1105240.3.1419_58.peg.
- Hesperetin 3-O-Glucuronide (Aglycone Of Hesperidin) [cytosol] -> Hesperetin 3-O-Glucuronide (Aglycone Of Hesperidin) [extracellular space]. beta-glucuronidase reaction product export Hesperetin 3-O-Glucuronide (Aglycone Of Hesperidin), no gene assigned.
- Hesperetin 7-O-Glucuronide (Aglycone Of Hesperidin) [extracellular space] -> Hesperetin 7-O-Glucuronide (Aglycone Of Hesperidin) [cytosol]. transport of D-Glucuronate Hesperetin 7-O-Glucuronide (Aglycone Of Hesperidin), encoded by 1105240.3.1417_58.peg or 1105240.3.1418_58.peg or 1105240.3.1419_58.peg.
- Hesperetin 7-O-Glucuronide (Aglycone Of Hesperidin) [cytosol] -> Hesperetin 7-O-Glucuronide (Aglycone Of Hesperidin) [extracellular space]. beta-glucuronidase reaction product export Hesperetin 7-O-Glucuronide (Aglycone Of Hesperidin), no gene assigned.
- ATP [cytosol] + H2O [cytosol] + magnesium [extracellular space] -> ADP [cytosol] + H+ [cytosol] + magnesium [cytosol] + phosphate [cytosol]. magnesium transport via ABC system (EC 3.6.3.2), no gene assigned.
- magnesium [cytosol] <-> magnesium [extracellular space]. magnesium transport in/out via permease (no H+), encoded by (WP_000812121.1 or QOR44_RS04195) or (SAG0213_RS112780 or SAG0213_RS114360 or SAG0213_RS117055).
- ATP [cytosol] + H2O [cytosol] + D-ribose [cytosol] -> ADP [cytosol] + H+ [cytosol] + phosphate [cytosol] + D-ribose [extracellular space]. D-ribose transport out via ABC system, encoded by SAG0213_RS115580 and SAG0213_RS115570 and SAG0213_RS115565 and SAG0213_RS115575.
- ATP [cytosol] + H2O [cytosol] + D-ribose [extracellular space] -> ADP [cytosol] + H+ [cytosol] + phosphate [cytosol] + D-ribose [cytosol]. D-ribose transport via ABC system (EC 3.6.3.17), encoded by SAG0213_RS115580 and SAG0213_RS115565 and SAG0213_RS115575 and SAG0213_RS115570.
- N-(2-Methyl-3-Chloro-5-Hydroxyphenyl)-Anthranilic Acid [extracellular space] -> N-(2-Methyl-3-Chloro-5-Hydroxyphenyl)-Anthranilic Acid [cytosol]. transport of D-Glucuronate N-(2-Methyl-3-Chloro-5-Hydroxyphenyl)-Anthranilic Acid, encoded by 1105240.3.1417_58.peg or 1105240.3.1418_58.peg or 1105240.3.1419_58.peg.
- N-(2-Methyl-3-Chloro-5-Hydroxyphenyl)-Anthranilic Acid [cytosol] -> N-(2-Methyl-3-Chloro-5-Hydroxyphenyl)-Anthranilic Acid [extracellular space]. beta-glucuronidase reaction product export N-(2-Methyl-3-Chloro-5-Hydroxyphenyl)-Anthranilic Acid, no gene assigned.

Subsystem: Transport, extracellular